One subsystem of 119857.297 (emmamglass/PATHGENN), a genome-scale metabolic model of Francisella tularensis subsp. holarctica: 57 reactions and 40 genes.
The model file names no subsystems; reactions are grouped by the subsystem or pathway that their identifiers have in BiGG, VMH, KEGG or MetaCyc, so a group may be only a fragment of its pathway.
Gene identifiers with a prefix, such as ftu:FTT_1327, appear to be sequence matches in KEGG and can belong to other species.

reaction | equation | compartment | EC | gene rule | PMID
Deoxycytidine aminohydrolase | Deoxycytidine + H2O + H+ ⇌ Deoxyuridine + NH3 | cytosol | 3.5.4.14, 3.5.4.5 | ftu:FTT_1327 | -
deoxyuridine:orthophosphate 2-deoxy-D-ribosyltransferase | Phosphate + Deoxyuridine ⇌ Uracil + deoxyribose-1-phosphate | cytosol | 2.4.2.1, 2.4.2.23, 2.4.2.3 | ftu:FTT_1326 or ftw:FTW_1473 | -
Uridine:Phosphate Alpha-D-Ribosyltransferase | Phosphate + Uridine ⇌ Uracil + Ribose 1-phosphate | cytosol | 2.4.2.2, 2.4.2.3 | ftu:FTT_1326 | -
UMP diphosphorylase | Uracil + PRPP → UMP + PPi + H+ | cytosol | 2.4.2.9 | ftl:FTL_1520 | -
Ump Kinase | ATP + H+ + UMP ⇌ ADP + UDP | cytosol | 2.7.4.14, 2.7.4.22, 2.7.4.4 | ftl:FTL_1017 or ftl:FTL_0226 | -
ITP:uridine 5'-phosphotransferase | ITP + Uridine ⇌ H+ + IDP + UMP | cytosol | 2.7.1.48 | ftu:FTT_0702 or dva:DAD186_15460 | -
ITP:cytidine 5'-phosphotransferase | ITP + Cytidine ⇌ CMP + H+ + IDP | cytosol | 2.7.1.48 | ftu:FTT_0702 or dva:DAD186_15460 | -
dUTP:uridine 5'-phosphotransferase | Uridine + dUTP ⇌ H+ + UMP + dUDP | cytosol | 2.7.1.48 | ftu:FTT_0702 or dva:DAD186_15460 | -
dGTP:uridine 5'-phosphotransferase | dGTP + Uridine ⇌ H+ + UMP + dGDP | cytosol | 2.7.1.48 | ftu:FTT_0702 or dva:DAD186_15460 | -
GTP:uridine 5'-phosphotransferase | GTP + Uridine ⇌ GDP + H+ + UMP | cytosol | 2.7.1.48 | ftu:FTT_0702 or dva:DAD186_15460 | -
UTP:uridine 5'-phosphotransferase | UTP + Uridine ⇌ UDP + H+ + UMP | cytosol | 2.7.1.48 | ftu:FTT_0702 or dva:DAD186_15460 | -
dCTP:uridine 5'-phosphotransferase | Uridine + dCTP ⇌ H+ + UMP + dCDP | cytosol | 2.7.1.48 | ftu:FTT_0702 or dva:DAD186_15460 | -
dTTP:uridine 5'-phosphotransferase | Uridine + TTP ⇌ H+ + UMP + dTDP | cytosol | 2.7.1.48 | ftu:FTT_0702 or dva:DAD186_15460 | -
ATP:uridine 5'-phosphotransferase | ATP + Uridine ⇌ ADP + H+ + UMP | cytosol | 2.7.1.48 | ftu:FTT_0702 or dva:DAD186_15460 | -
dATP:uridine 5'-phosphotransferase | dATP + Uridine ⇌ H+ + UMP + dADP | cytosol | 2.7.1.48 | ftu:FTT_0702 or dva:DAD186_15460 | -
dATP:cytidine 5'-phosphotransferase | dATP + Cytidine ⇌ CMP + H+ + dADP | cytosol | 2.7.1.48 | ftu:FTT_0702 or dva:DAD186_15460 | -
Dtdp Phosphotransferase | dTDP + ATP ⇌ TTP + ADP | cytosol | 2.7.4.6 | ftl:FTL_1310 | -
dTTP:cytidine 5'-phosphotransferase | TTP + Cytidine ⇌ CMP + H+ + dTDP | cytosol | 2.7.1.48 | ftu:FTT_0702 or dva:DAD186_15460 | -
Thymidylate Kinase | ATP + H+ + dTMP ⇌ ADP + dTDP | cytosol | 2.7.4.12, 2.7.4.13, 2.7.4.9 | fth:FTH_1601 | -
Dcdp Phosphotransferase | dCDP + ATP ⇌ ADP + dCTP | cytosol | 2.7.4.6 | ftl:FTL_1310 | -
Dctp Deaminase | dCTP + H2O + H+ ⇌ dUTP + NH3 | cytosol | 3.5.4.13 | ftu:FTT_0993c | -
Dutp Pyrophosphatase | H2O + dUTP → PPi + 2 H+ + dUMP | cytosol | 3.6.1.19, 3.6.1.23 | ftl:FTL_0230 or pbq:C3V37_07720 or ftw:FTW_0367 or cst:CLOST_0588 | -
5,10-Methylenetetrahydrofolate:dUMP C-methyltransferase | dUMP + 5-10-Methylenetetrahydrofolate → dTMP + Dihydrofolate | cytosol | 2.1.1.45 | ftl:FTL_0715 | -
ATP:thymidine 5'-phosphotransferase | Thymidine + ATP ⇌ dTMP + ADP + H+ | cytosol | 2.7.1.21 | ftl:FTL_0890 | -
ATP:deoxyuridine 5'-phosphotransferase | ATP + Deoxyuridine ⇌ ADP + H+ + dUMP | cytosol | 2.7.1.21 | ftl:FTL_0890 | -
ATP:dUMP phosphotransferase | ATP + H+ + dUMP ⇌ ADP + dUDP | cytosol | 2.7.4.4, 2.7.4.9 | fth:FTH_1601 | -
Dudp Phosphotransferase | dUDP + ATP ⇌ ADP + dUTP | cytosol | 2.7.4.6 | ftl:FTL_1310 | -
dUTP:cytidine 5'-phosphotransferase | dUTP + Cytidine ⇌ CMP + H+ + dUDP | cytosol | 2.7.1.48 | ftu:FTT_0702 or dva:DAD186_15460 | -
2'-Deoxyuridine 5'-diphosphate:oxidized-thioredoxin | UDP + trdrd ⇌ H2O + dUDP + trdox | cytosol | 1.17.4.1 | ftl:FTL_0986 or wpi:WP0020 | -
Thioredoxin Reductase (Nadph) | trdox + NADPH + H+ ⇌ trdrd + NADP | cytosol | 1.6.4.5, 1.8.1.9 | cthm:CFE_1006 or mkn:MKAN_27165 or ftl:FTL_1571 or haly:HYG82_07210 | -
2'-Deoxycytidine diphosphate:oxidized-thioredoxin 2'-oxidoreductase | CDP + trdrd ⇌ H2O + dCDP + trdox | cytosol | 1.17.4.1 | ftl:FTL_0986 or wpi:WP0020 | -
Cytidylate Kinase | dCMP + ATP + H+ ⇌ ADP + dCDP | cytosol | 2.7.4.14, 2.7.4.25 | ftl:FTL_1017 | -
dCTP:cytidine 5'-phosphotransferase | dCTP + Cytidine ⇌ CMP + H+ + dCDP | cytosol | 2.7.1.48 | ftu:FTT_0702 or dva:DAD186_15460 | -
dGTP:cytidine 5'-phosphotransferase | dGTP + Cytidine ⇌ CMP + H+ + dGDP | cytosol | 2.7.1.48 | ftu:FTT_0702 or dva:DAD186_15460 | -
Cytidine Deaminase | Cytidine + H2O + H+ ⇌ Uridine + NH3 | cytosol | 3.5.4.5 | ftu:FTT_1327 | -
CARBPSYN-RXN | H2CO3 + H2O + 2 ATP + L-Glutamine → Carbamoylphosphate + 2 ADP + Phosphate + L-Glutamate + 2 H+ | cytosol | 6.3.5.5 | ftu:FTT_1663 or ftl:FTL_0029 or haxi:HAALTHF_04080n or bpb:bpr_I2540 | -
ASPCARBTRANS-RXN | L-Aspartate + Carbamoylphosphate → N-Carbamoyl-L-aspartate + Phosphate + H+ | cytosol | 2.1.3.2 | ftl:FTL_0028 | -
Dihydroorotase | H+ + N-Carbamoyl-L-aspartate ⇌ H2O + S-Dihydroorotate | cytosol | 3.5.2.3 | ftl:FTL_0033 | -
(S)-Dihydroorotate:Nad+ Oxidoreductase | S-Dihydroorotate + NAD ⇌ Orotate + NADH + H+ | cytosol | 1.3.1.14, 1.3.3.2 | mhaz:BHR79_06370 or mfv:Mfer_1154 | -
OPRT | Orotidylic acid + PPi + H+ ⇌ PRPP + Orotate | cytosol | 2.4.2.10 | ftl:FTL_0507 | -
(S)-dihydroorotate:quinone oxidoreductase | Chinone + S-Dihydroorotate ⇌ Quinol + Orotate | cytosol | 1.3.5.2 | ftc:DA46_691 | -
Cytidine-5'-Monophosphate Phosphoribohydrolase | H2O + CMP ⇌ Cytosine + alpha-D-Ribose 5-phosphate | cytosol | 3.2.2.10 | prr:AT705_21860 | -
ATP:UDP phosphotransferase | ATP + UDP ⇌ ADP + UTP | cytosol | 2.7.4.6 | ftl:FTL_1310 | -
CTP aminohydrolase | CTP + H2O + H+ ⇌ UTP + NH3 | cytosol | 3.5.4.13 | ftu:FTT_0993c | -
CTP synthase | H2O + ATP + L-Glutamine + UTP → ADP + Phosphate + L-Glutamate + CTP + 2 H+ | cytosol | 6.3.4.2 | ftl:FTL_1311 or hhm:BN341_18130 | -
ATP:CDP phosphotransferase | CDP + ATP ⇌ ADP + CTP | cytosol | 2.7.4.6 | ftl:FTL_1310 | -
Utp:Ammonia Ligase (Adp-Forming) | ATP + NH3 + UTP → ADP + Phosphate + CTP + 2 H+ | cytosol | 6.3.4.2 | ftl:FTL_1311 or hhm:BN341_18130 | -
UTP:cytidine 5'-phosphotransferase | UTP + Cytidine ⇌ UDP + CMP + H+ | cytosol | 2.7.1.48 | ftu:FTT_0702 or dva:DAD186_15460 | -
Atp:2'-Deoxy-5-Hydroxymethylcytidine-5'-Diphosphate Phosphotransferase | 2'-Deoxy-5-hydroxymethylcytidine-5'-diphosphate + ATP ⇌ 2'-Deoxy-5-hydroxymethylcytidine-5'-triphosphate + ADP | cytosol | 2.7.4.6 | ftl:FTL_1310 | -
Cytidylate Kinase | ATP + CMP + H+ ⇌ ADP + CDP | cytosol | 2.7.4.14, 2.7.4.25 | ftl:FTL_1017 | -
P1,P4-Bis(5'-Uridyl)-Tetraphosphate Uridylohydrolase | UppppU + H2O → UTP + H+ + UMP | cytosol | 3.6.1.17 | bdc:DOE51_10590 | -
ATP:cytidine 5'-phosphotransferase | ATP + Cytidine ⇌ ADP + CMP + H+ | cytosol | 2.7.1.-, 2.7.1.213, 2.7.1.48 | ftu:FTT_0702 or dva:DAD186_15460 | -
GTP:cytidine 5'-phosphotransferase | GTP + Cytidine ⇌ GDP + CMP + H+ | cytosol | 2.7.1.-, 2.7.1.48 | ftu:FTT_0702 or dva:DAD186_15460 | -
ODCase | H+ + Orotidylic acid → CO2 + UMP | cytosol | 4.1.1.23 | ftl:FTL_0045 | -
(Z)-3-ureidoacrylate-peracid amidohydrolase | (2Z)-3-(carbamoylamino)prop-2-eneperoxoic acid + H2O ⇌ (2Z)-3-aminoprop-2-eneperoxoic acid + H+ + Carbamate | cytosol | 3.5.1.-, 3.5.1.110 | pds:CAY62_05685 | -
Ureidoacrylate Amidohydrolase | (2Z)-3-(carbamoylamino)prop-2-enoate + H2O → (2Z)-3-aminoprop-2-enoate + H+ + Carbamate | cytosol | 3.5.1.110 | pds:CAY62_05685 | -
3-Hydroxypropionate:Nadp+ Oxidoreductase | Hydracrylic acid + NADP ⇌ 3-Oxopropanoate + NADPH + H+ | cytosol | 1.1.1.-, 1.1.1.298 | rti:DC20_03130 | -

Genes: ftu:FTT_0993c, ftu:FTT_1327, cthm:CFE_1006, mkn:MKAN_27165, ftl:FTL_1571, haly:HYG82_07210, ftu:FTT_1663, ftl:FTL_0029, haxi:HAALTHF_04080n, bpb:bpr_I2540, ftl:FTL_0715, ftl:FTL_0230, pbq:C3V37_07720, ftw:FTW_0367, cst:CLOST_0588, mhaz:BHR79_06370, mfv:Mfer_1154, ftu:FTT_1326, ftw:FTW_1473, ftl:FTL_1311, hhm:BN341_18130, prr:AT705_21860, ftl:FTL_0507, ftl:FTL_0028, ftc:DA46_691, ftl:FTL_1310, ftl:FTL_1520, ftl:FTL_0033, ftl:FTL_1017, ftl:FTL_0226, ftl:FTL_0890, bdc:DOE51_10590, ftl:FTL_0986, wpi:WP0020, ftu:FTT_0702, dva:DAD186_15460, ftl:FTL_0045, pds:CAY62_05685, fth:FTH_1601, rti:DC20_03130

Subsystem: Pyrimidine metabolism